MetaCyc:L-arginine degradation VI (arginase 2 pathway) in Arabidopsis thaliana
Subsystem of Model Exported from COBRA Toolbox (emilpaulitz/PCM), a genome-scale metabolic model of Arabidopsis thaliana. It holds 3 reactions and 4 genes.

reaction | equation | compartment | EC | gene rule | PMID
R03314: (spontaneous) | L-glutamic ⇌ H2O, water + H+, proton + (S)-1-pyrroline-5-carboxylate | chloroplast | - | - | -
R00551: L-arginine amidinohydrolase | H2O, water + L-Arginine ⇌ L-Ornithine + Urea | chloroplast | 3.5.3.1 | ARGAH2 [At4g08870] | -
R00667: L-ornithine:2-oxo-acid aminotransferase | alpha-Ketoglutarate, 2-Oxoglutarate + L-Ornithine + H+, proton ⇌ Glutamate + L-glutamic | chloroplast | 2.6.1.13 | GRMZM2G119583_T02.CDS or GRMZM2G119583_T01.CDS or GRMZM2G005973_T01.CDS | -